One subsystem of Path2Models BMID000000142366, a genome-scale metabolic model of Vibrio cholerae LMA3984-4: 22 reactions and 21 genes.
The model assigns no subsystems; reactions are grouped by the KEGG pathway of their KEGG reaction, so a group may be only a fragment of its pathway. Arrows are two-way because the pipeline did not curate directions.

1. ATP:L-aspartate 4-phosphotransferase, EC 2.7.2.4
   ATP + L-aspartate(1-) <-> 4-phosphonato-L-aspartic acid(2-) + ADP  (intracellular)
   Genes: VCLMA_A0349 or VCLMA_A0477 or VCLMA_A2075 or VCLMA_A2375 or VCLMA_B0599

2. L-Aspartate-4-semialdehyde:NADP+ oxidoreductase (phosphorylating), EC 1.2.1.11
   H(+) + 4-phosphonato-L-aspartic acid(2-) + NADPH <-> L-aspartate 4-semialdehyde + NADP(+) + phosphate  (intracellular)
   Genes: VCLMA_A1773 or VCLMA_A1841

3. L-Homoserine:NAD+ oxidoreductase, EC 1.1.1.3
   H(+) + NADH(2-) + L-aspartate 4-semialdehyde <-> L-homoserine zwitterion + NAD(+)  (intracellular)
   Genes: VCLMA_A2075 or VCLMA_A2375

4. L-homoserine:NADP+ oxidoreductase, EC 1.1.1.3
   H(+) + L-aspartate 4-semialdehyde + NADPH <-> L-homoserine zwitterion + NADP(+)  (intracellular)
   Genes: VCLMA_A2075 or VCLMA_A2375

5. Succinyl-CoA:L-homoserine O-succinyltransferase, EC 2.3.1.46
   CoA + O-succinyl-L-homoserinate(1-) <-> L-homoserine zwitterion + succinyl-CoA(5-)  (intracellular)
   Genes: VCLMA_A1402

6. Methylthioadenosine methylthioribohydrolase, EC 3.2.2.16, 3.2.2.9
   adenine + 5-S-methyl-5-thio-alpha-D-ribofuranose <-> 5'-S-methyl-5'-thioadenosine + H2O  (intracellular)
   Genes: VCLMA_A2088

7. L-cystathionine L-homocysteine-lyase (deaminating; pyruvate-forming), EC 4.4.1.8
   H2O + L-cystathionine dizwitterion <-> homocysteine zwitterion + NH4(+) + pyruvate  (intracellular)
   Genes: VCLMA_A1461

8. 5-Methyltetrahydrofolate:L-homocysteine S-methyltransferase, EC 2.1.1.13, 2.1.1.14
   L-methionine zwitterion + (6S)-5,6,7,8-tetrahydrofolate <-> homocysteine zwitterion + 5-methyltetrahydrofolate(2-)  (intracellular)
   Genes: VCLMA_A0348 or VCLMA_A1492

9. 5-Methyltetrahydropteroyltri-L-glutamate:L-homocysteine S-methyltransferase, EC 2.1.1.14
   homocysteine zwitterion + 5-methyltetrahydropteroyltri-L-glutamate(4-) <-> tetrahydropteroyltri-L-glutamate(4-) + L-methionine zwitterion  (intracellular)
   Genes: VCLMA_A1492 or VCLMA_A0348

10. R07396, EC 2.6.1.2, 2.6.1.42, 2.6.1.5, 2.6.1.57, 2.6.1.6, 2.6.1.73
   4-methylthio-2-oxobutanoate + L-glutamate <-> 2-oxoglutarate + L-methionine zwitterion  (intracellular)
   Genes: VCLMA_A1136

11. ATP:L-methionine S-adenosyltransferase, EC 2.5.1.6
   H2O + ATP + L-methionine zwitterion <-> diphosphate(3-) + S-adenosyl-L-methionine + phosphate  (intracellular)
   Genes: VCLMA_A0430

12. S-Adenosyl-L-methionine:L-homocysteine S-methyltransferase, EC 2.1.1.-, 2.1.1.10
   H(+) + S-adenosyl-L-homocysteine + L-methionine zwitterion <-> homocysteine zwitterion + S-adenosyl-L-methionine  (intracellular)
   Genes: VCLMA_A0348 or VCLMA_A1492

13. S-(5-deoxy-D-ribos-5-yl)-L-homocysteine homocysteine-lyase [(4S)-4,5-dihydroxypentan-2,3-dione-forming], EC 4.4.1.21
   homocysteine zwitterion + (S)-4,5-dihydroxypentane-2,3-dione <-> S-(5-deoxy-D-ribos-5-yl)-L-homocysteine zwitterion  (intracellular)
   Genes: VCLMA_A0484

14. S-Adenosyl-L-homocysteine homocysteinylribohydrolase, EC 3.2.2.9
   adenine + S-(5-deoxy-D-ribos-5-yl)-L-homocysteine zwitterion <-> S-adenosyl-L-homocysteine + H2O  (intracellular)
   Genes: VCLMA_A2088

15. Trimethylaminoacetate:L-homosysteine S-methyltransferase, EC 2.1.1.5
   homocysteine zwitterion + betaine <-> N,N-dimethylglycine zwitterion + L-methionine zwitterion  (intracellular)
   Genes: VCLMA_A0348 or VCLMA_A1492

16. L-Methionine:oxygen oxidoreductase (deaminating), EC 1.4.3.2
   H2O + dioxygen + L-methionine zwitterion <-> NH4(+) + hydrogen peroxide + 4-methylthio-2-oxobutanoate  (intracellular)
   Genes: VCLMA_A1136

17. L-Cystine L-Cysteine-lyase (deaminating), EC 4.4.1.1, 4.4.1.8
   H2O + L-cystine zwitterion <-> NH4(+) + pyruvate + 3-disulfanyl-L-alanine zwitterion  (intracellular)
   Genes: VCLMA_A1461

18. L-Cysteine hydrogen-sulfide-lyase (deaminating; pyruvate-forming), EC 4.1.99.1, 4.4.1.1, 4.4.1.8
   H2O + L-cysteine zwitterion <-> H(+) + NH4(+) + pyruvate + hydrogen sulfide  (intracellular)
   Genes: VCLMA_A1461

19. O3-acetyl-L-serine:hydrogen-sulfide 2-amino-2-carboxyethyltransferase, EC 2.5.1.47, 2.5.1.49, 2.5.1.65, 4.2.99.8
   acetate + L-cysteine zwitterion <-> O-acetyl-L-serine zwitterion + hydrogen sulfide  (intracellular)
   Genes: VCLMA_A0467 or VCLMA_A0826 or VCLMA_A0917

20. O3-Acetyl-L-serine acetate-lyase (adding hydrogen sulfide), EC 2.5.1.47, 2.5.1.48
   H(+) + S-sulfo-L-cysteine + acetate <-> trioxidosulfanidosulfate(1-) + O-acetyl-L-serine zwitterion  (intracellular)
   Genes: VCLMA_A0467

21. 3-Mercaptopyruvate:cyanide sulfurtransferase, EC 2.8.1.2
   pyruvate + trioxidosulfanidosulfate(1-) <-> 3-mercaptopyruvate + HSO(3)(-)  (intracellular)
   Genes: VCLMA_B0413

22. L-Serine hydro-lyase, EC 4.3.1.17
   2-aminoacrylic acid + H2O <-> L-serine  (intracellular)
   Genes: VCLMA_A1142 or VCLMA_B0454

Genes: VCLMA_A0349, VCLMA_A0477, VCLMA_A2075, VCLMA_A2375, VCLMA_B0599, VCLMA_A1773, VCLMA_A1841, VCLMA_A1136, VCLMA_A2088, VCLMA_A0348, VCLMA_A1492, VCLMA_A1461, VCLMA_A0430, VCLMA_A0484, VCLMA_A0467, VCLMA_A0826, VCLMA_A0917, VCLMA_A1142, VCLMA_B0454, VCLMA_B0413, VCLMA_A1402

Subsystem: Cysteine and methionine metabolism